Carnobacterium_maltaromaticum_A39_bc83_testmultiplegenomes (TheMEMOLab/SalmonMicrobialGenomeAtlas_SMGA): Butanoate metabolism
Organism: Carnobacterium maltaromaticum
4 reactions and 5 genes.
The model file names no subsystems; reactions are grouped by the subsystem or pathway that their identifiers have in BiGG, VMH, KEGG or MetaCyc, so a group may be only a fragment of its pathway.

- Acetate + Butanoyl-CoA → Acetyl-CoA + Butyrate (n-C4:0) in the cytosol. Butanoyl CoA acetate CoA transferase (EC 2.8.3.8), encoded by Carnobacterium_maltaromaticum_A39_bc83__testmultiplegenomes.RAST.CDS.1001 or Carnobacterium_maltaromaticum_A39_bc83__testmultiplegenomes.RAST.CDS.1000.
- ATP + CoA + Acetoacetate → H+ + Diphosphate + AMP + Acetoacetyl-CoA in the cytosol. Acetoacetate CoA ligase AMP forming (EC 6.2.1.16), encoded by Carnobacterium_maltaromaticum_A39_bc83__testmultiplegenomes.RAST.CDS.197.
- H+ + NADH + Butanal → NAD+ + Butanol in the cytosol. R03544 (EC 1.1.1.-), encoded by Carnobacterium_maltaromaticum_A39_bc83__testmultiplegenomes.RAST.CDS.1250.
- H+ + alac_S → CO2 + actn_R in the cytosol. S 2 Hydroxy 2 methyl 3 oxobutanoate carboxy lyase (EC 4.1.1.5), encoded by Carnobacterium_maltaromaticum_A39_bc83__testmultiplegenomes.RAST.CDS.1387.